Inositol phosphate metabolism - Xanthomonas citri pv. fuscans
KEGG pathway xfu00562
Organism: Xanthomonas citri pv. fuscans (Prokaryotes > Bacteria > other Gammaproteobacteria > Xanthomonas)
The steps and any description are KEGG's general ones. This genome's genes are matched to them by orthology.
Class: Metabolism > Carbohydrate metabolism

[Reactions]
  1D-myo-Inositol 3-phosphate => myo-Inositol. 1D-myo-Inositol 3-phosphate + H2O <=> myo-Inositol + Orthophosphate (R01187, EC 3.1.3.25). Catalysed by myo-inositol-1(or 4)-monophosphatase: suhB (XFF4834R_chr23960).
  1-Phosphatidyl-D-myo-inositol => Inositol 1-phosphate. 1-Phosphatidyl-D-myo-inositol + H2O <=> Inositol 1-phosphate + 1,2-Diacyl-sn-glycerol (R03332, EC 3.1.4.3). Catalysed by phospholipase C: XFF4834R_chr10300.
  Inositol 1-phosphate => myo-Inositol. Inositol 1-phosphate + H2O <=> myo-Inositol + Orthophosphate (R01185, EC 3.1.3.25). Catalysed by myo-inositol-1(or 4)-monophosphatase: suhB.
  3-Oxopropanoate => Acetyl-CoA. 3-Oxopropanoate + CoA + NAD+ <=> Acetyl-CoA + CO2 + NADH + H+ (R00705, EC 1.2.1.18, 1.2.1.27). Catalysed by malonate-semialdehyde dehydrogenase (acetylating) / methylmalonate-semialdehyde dehydrogenase: XFF4834R_chr31940.
  3-Oxopropanoate => Acetyl-CoA. 3-Oxopropanoate + CoA + NADP+ <=> Acetyl-CoA + CO2 + NADPH + H+ (R00706, EC 1.2.1.18). Catalysed by malonate-semialdehyde dehydrogenase (acetylating) / methylmalonate-semialdehyde dehydrogenase: XFF4834R_chr31940.
  Glycerone phosphate => D-Glyceraldehyde 3-phosphate. D-Glyceraldehyde 3-phosphate <=> Glycerone phosphate (R01015, EC 5.3.1.1). Catalysed by triosephosphate isomerase (TIM): tpiA (XFF4834R_chr27030).
  myo-Inositol 4-phosphate => myo-Inositol. myo-Inositol 4-phosphate + H2O <=> myo-Inositol + Orthophosphate (R01186, EC 3.1.3.25). Catalysed by myo-inositol-1(or 4)-monophosphatase: suhB.
  Phytic acid => D-myo-Inositol 1,2,4,5,6-pentakisphosphate. Phytic acid + H2O <=> D-myo-Inositol 1,2,4,5,6-pentakisphosphate + Orthophosphate (R03371, EC 3.1.3.8). Catalysed by 3-phytase: XFF4834R_chr25300.
  Phytic acid => Inositol 1,2,3,5,6-pentakisphosphate. Phytic acid + H2O <=> Inositol 1,2,3,5,6-pentakisphosphate + Orthophosphate (R03372, EC 3.1.3.26). Catalysed by 4-phytase / acid phosphatase: XFF4834R_chr05530, appA (XFF4834R_chr08180), XFF4834R_chr40020.
